One subsystem of The Consensus Genome-Scale Metabolic Model of Yeast (hongzhonglu/digital_cell_course), a genome-scale metabolic model of Saccharomyces cerevisiae S288C: 4 reactions and 3 genes.

- D-mannose 1-phosphate + GTP + H+ → diphosphate + GDP-alpha-D-mannose in the cytoplasm. mannose-1-phosphate guanylyltransferase (EC 2.7.7.13), encoded by PSA1 [YDL055C]. KEGG R00885; MetaNetX MNXR101375.
- D-mannose 1-phosphate ⇌ D-mannose 6-phosphate in the cytoplasm. phosphomannomutase (EC 5.4.2.8), encoded by SEC53 [YFL045C]. KEGG R01818; MetaNetX MNXR101729.
- D-mannose 6-phosphate ⇌ D-fructose 6-phosphate in the cytoplasm. mannose-6-phosphate isomerase (EC 5.3.1.8), encoded by PMI40 [YER003C]. KEGG R00772; MetaNetX MNXR106679. alternative MetaNetX ID MNXR124423 (PR #220)
- ATP + D-fructose 1-phosphate → ADP + D-fructose 1,6-bisphosphate + H+ in the cytoplasm. fructose-1-phosphate kinase, no gene assigned.

Subsystem: Fructose and mannose metabolism